Path2Models BMID000000140878: Isoquinoline alkaloid biosynthesis
Organism: Eggerthella lenta (strain ATCC 25559 / DSM 2243 / JCM 9979 / NCTC 11813 / VPI 0255)
2 reactions and 2 genes.
The model assigns no subsystems; reactions are grouped by the KEGG pathway of their KEGG reaction, so a group may be only a fragment of its pathway. Arrows are two-way because the pipeline did not curate directions.

1. L-tyrosine:2-oxoglutarate aminotransferase, EC 2.6.1.1, 2.6.1.5, 2.6.1.57, 2.6.1.9
   2-oxoglutarate + L-tyrosine zwitterion ⇌ 3-(4-hydroxyphenyl)pyruvate + L-glutamate  (intracellular)
   Genes: Elen_0186 or Elen_1080

2. L-Tyrosine:oxygen oxidoreductase (deaminating), EC 1.4.3.2
   H(+) + H2O + dioxygen + L-tyrosine zwitterion ⇌ H(+) + NH4(+) + 3-(4-hydroxyphenyl)pyruvate + hydrogen peroxide  (intracellular)
   Genes: Elen_0186 or Elen_1080

Genes: Elen_0186, Elen_1080